De Novo Triacylglycerol Biosynthesis TG(18:0/22:4(7Z,10Z,13Z,16Z)/22:4(7Z,10Z,13Z,16Z)) (SMP0074828, PW075844)

Organism: Bos taurus
Category: Metabolic

Description
A triglyceride (TG, triacylglycerol, TAG, or triacylglyceride) is an ester derived from glycerol and three fatty acids. Triglycerides are the main constituents of body fat in humans and other animals, as well as vegetable fat. They are also present in the blood to enable the bidirectional transference of adipose fat and blood glucose from the liver, and are a major component of human skin oils (Wikipedia). De novo biosynthesis of triglycerides is also known as the phosphatidic acid pathway, and it is mainly associated with the liver and adipose tissue. All membrane-localized enzymes are coloured dark green in the image. First, dihydroxyacetone phosphate (or glycerone phosphate) from glycolysis is used by the cytosolic enzyme glycerol-3-phosphate dehydrogenase [NAD(+)] to synthesize sn-glycerol 3-phosphate. Second, the mitochondrial outer membrane enzyme glycerol-3-phosphate acyltransferase esterifies an acyl-group to the sn-1 position of sn-glycerol 3-phosphate to form 1-acyl-sn-glycerol 3-phosphate (lysophosphatidic acid or LPA). The next three steps are localized to the endoplasmic reticulum membrane. The enzyme 1-acyl-sn-glycerol-3-phosphate acyltransferase converts LPA into phosphatidic acid (1,2-diacyl-sn-glycerol 3-phosphate) by esterifying an acyl-group to the sn-2 position of the glycerol backbone. Next, magnesium-dependent phosphatidate phosphatase catalyzes the conversion of phosphatidic acid into diacylglycerol. Last, the enzyme diacylglycerol O-acyltransferase synthesizes triacylglycerol from diacylglycerol and a fatty acyl-CoA.

Proteins
Glycerol-3-phosphate dehydrogenase [NAD(+)], cytoplasmic (GPD1, Q5EA88); Dihydroxyacetone phosphate acyltransferase (GNPAT, A4IF87); Lipin 1 (LPIN1, E1BPE8); Diacylglycerol O-acyltransferase 1 (DGAT1, Q8MK44); 1-acyl-sn-glycerol-3-phosphate acyltransferase alpha (AGPAT1, Q95JH2)

Metabolites
Adrenoyl-CoA; Coenzyme A; DG(18:0/22:4(7Z,10Z,13Z,16Z)/0:0); Dihydroxyacetone phosphate; Glycerol 3-phosphate; Hydrogen Ion; LPA(18:0/0:0); NAD; NADH; PA(18:0/22:4(7Z,10Z,13Z,16Z)); Phosphate; Stearoyl-CoA; TG(18:0/22:4(7Z,10Z,13Z,16Z)/22:4(7Z,10Z,13Z,16Z)); Water

Steps
1. NADH + Dihydroxyacetone phosphate + Hydrogen Ion => NAD + Glycerol 3-phosphate; enzyme: Glycerol-3-phosphate dehydrogenase [NAD(+)], cytoplasmic (GPD1)
2. Stearoyl-CoA + Glycerol 3-phosphate => Coenzyme A + LPA(18:0/0:0); enzyme: Dihydroxyacetone phosphate acyltransferase (GNPAT)
3. Transport: LPA(18:0/0:0) [Mitochondrial Outer Membrane] => LPA(18:0/0:0) [Endoplasmic Reticulum Membrane]
4. LPA(18:0/0:0) + Adrenoyl-CoA => Coenzyme A + PA(18:0/22:4(7Z,10Z,13Z,16Z)); enzyme: 1-acyl-sn-glycerol-3-phosphate acyltransferase alpha (AGPAT1)
5. Water + PA(18:0/22:4(7Z,10Z,13Z,16Z)) => DG(18:0/22:4(7Z,10Z,13Z,16Z)/0:0) + Phosphate; enzyme: Lipin 1 (LPIN1)
6. DG(18:0/22:4(7Z,10Z,13Z,16Z)/0:0) + Adrenoyl-CoA => Coenzyme A + TG(18:0/22:4(7Z,10Z,13Z,16Z)/22:4(7Z,10Z,13Z,16Z)); enzyme: Diacylglycerol O-acyltransferase 1 (DGAT1)

Linked pathways
Glycolysis via Dihydroxyacetone phosphate